KBase model GCF_000022525.1: Streptomycin biosynthesis
Organism: Neorickettsia risticii str. Illinois
4 reactions.
The model file names no subsystems; reactions are grouped by the subsystem or pathway that their identifiers have in BiGG, VMH, KEGG or MetaCyc, so a group may be only a fragment of its pathway.

1. dTTP:alpha-D-glucose-1-phosphate thymidylyltransferase, EC 2.7.7.24
   Glucose-1-phosphate + TTP -> PPi + dTDPglucose  (cytosol)
   KEGG R02328

2. dTDPglucose 4,6-hydro-lyase, EC 4.2.1.46
   dTDPglucose -> H2O + dTDP-4-oxo-6-deoxy-D-glucose  (cytosol)
   KEGG R06513

3. dTDP-4-dehydro-6-deoxy-D-glucose 3,5-epimerase, EC 5.1.3.13
   dTDP-4-oxo-6-deoxy-D-glucose -> dTDP-4-oxo-L-rhamnose  (cytosol)
   KEGG R06514

4. dTDP-6-deoxy-L-mannose:NADP+ 4-oxidoreductase, EC 1.1.1.133
   NADPH + H+ + dTDP-4-oxo-L-rhamnose -> NADP + dTDP-rhamnose  (cytosol)
   KEGG R02777